L-lysine biosynthesis III in Akkermansia muciniphila
Subsystem of Generated by homology with MetaCyc database (JunGeng/Microbiota-D3), a genome-scale metabolic model of Akkermansia muciniphila. It holds 6 reactions and 6 genes.

1. 4-hydroxy-tetrahydrodipicolinate synthase (DIHYDRODIPICSYN-RXN), EC 4.3.3.7
   L-aspartate 4-semialdehyde + pyruvate → (2S,4S)-4-hydroxy-2,3,4,5-tetrahydrodipicolinate + H+ + H2O  (system)
   Genes: WP_012419316.1
   Evidence: PMID 20503968
   KEGG R10147, R02292

2. 4-hydroxy-tetrahydrodipicolinate reductase (RXN-14014), EC 1.17.1.8
   (2S,4S)-4-hydroxy-2,3,4,5-tetrahydrodipicolinate + NADH-P-OR-NOP + H+ → (S)-2,3,4,5-tetrahydrodipicolinate + NAD(P)+ + H2O  (system)
   Genes: dapB [WP_012419315.1]
   Evidence: PMID 4378965
   Rhea 35333; KEGG R04199, R04198

3. meso-diaminopimelate D-dehydrogenase;meso-diaminopimelate dehydrogenase (DIAMINOPIMELATE-DEHYDROGENASE-RXN), EC 1.4.1.16
   meso-diaminopimelate + NADP+ + H2O ⇌ ammonium + L-alpha-amino-epsilon-keto-pimelate + NADPH + H+  (system)
   Genes: WP_012419633.1
   Rhea 13564; KEGG R02755

4. diaminopimelate decarboxylase (DIAMINOPIMDECARB-RXN), EC 4.1.1.20
   meso-diaminopimelate + H+ → CO2 + L-lysine  (system)
   Genes: WP_012419772.1
   Rhea 15102; KEGG R00451

5. aspartate kinase;aspartokinase (ASPARTATEKIN-RXN), EC 2.7.2.4
   ATP + L-aspartate → ADP + L-aspartyl-4-phosphate  (system)
   Genes: GOZ73_RS10845 [WP_012420992.1]
   Rhea 23779; KEGG R00480

6. aspartate semialdehyde dehydrogenase;aspartate-beta-semialdehyde dehydrogenase;aspartate-semialdehyde dehydrogenase (ASPARTATE-SEMIALDEHYDE-DEHYDROGENASE-RXN), EC 1.2.1.11
   L-aspartate 4-semialdehyde + NADP+ + phosphate ⇌ L-aspartyl-4-phosphate + NADPH + H+  (system)
   Genes: WP_012420305.1
   Rhea 24287; KEGG R02291